Phosphonate and phosphinate metabolism in Helicobacter cetorum (strain ATCC BAA-429 / MIT 00-7128)
Subsystem of Path2Models BMID000000142295, a genome-scale metabolic model of Helicobacter cetorum (strain ATCC BAA-429 / MIT 00-7128). It holds 1 reaction and 1 gene.
The model assigns no subsystems; reactions are grouped by the KEGG pathway of their KEGG reaction, so a group may be only a fragment of its pathway. Arrows are two-way because the pipeline did not curate directions.

1. Phosphonoacetate phosphonohydrolase, EC 3.11.1.2
   H2O + hydrogen phosphonatoacetate(2-) <-> H(+) + acetate + phosphate  (intracellular)
   Genes: HCW_04080
   KEGG R00318